A KEGG organism pathway
Organism: Wolbachia endosymbiont of Dirofilaria (Dirofilaria) immitis (Prokaryotes > Bacteria > Alphaproteobacteria > Wolbachia)
Projected from a reference pathway through KEGG orthologs, so not all of it need apply to this organism.

## Genes
- GOY12_01385: dihydrofolate reductase [K00287; EC 1.5.1.3]
- GOY12_00025: aminotransferase class I/II-fold pyridoxal phosphate-dependent enzyme [K00600; EC 2.1.2.1]

The pathway described above: Folate transport and metabolism - Wolbachia endosymbiont of Dirofilaria (Dirofilaria) immitis
KEGG pathway wef04981
Class: Organismal Systems > Digestive system
